Exchange and demand reactions in Sutterella wadsworthensis
Subsystem of 40545.0 (lanl/friendlyNets), a genome-scale metabolic model of Sutterella wadsworthensis. It holds 107 reactions.

Boundary reactions, extracellular space, both ways: H+; Fumarate; Succinate; L-methionine R-oxide; Pb; PPi; Putrescine; Salicin; L-Proline; Na+; Cd2+; Cbl; L-Lysine; Cadaverine; GLUM; D-Fructose; Glycerol-3-phosphate; L-Glutamate; Cu2+; D-Mannitol; Cys-Gly; NH3; Ni2+; hexanesulfonate; Maltose; K+; Phosphate; L-Methionine; Citrate; Zn2+; Sucrose; ethanesulfonate; Dulcose; Taurine; Spermidine; PAN; Ferrichrome; D-Methionine; L-Aspartate; N-Acetyl-D-glucosamine; L-Alanine; Gly-Cys; Ursin; Allantoin; fe3; Sorbitol; Heme; D-Alanine; Cytosine; Glycine; D-Mannose; Thiamin; Fe2+; Isethionate; Ornithine; butanesulfonate; Sulfate; BET; 2-Demethylmenaquinol 8; 2-Demethylmenaquinone 8; L-Methionine S-oxide; Hg2+; D-Malate; L-Cysteate; D-Glucose; Fe(III)dicitrate; MOPS; TRHL; Sulfoacetate; H2S2O3; Vitamin B12; Choline; methanesulfonate; Uracil; L-Glutamine; Menaquinol 8; Menaquinone 8; Thymine; L-Malate; GSH; Ciliatine; Calomide; Ala-Ala; Oxalate; Formate; H2O; Mg; O2; CO2; Enterobactin; Fe-enterochlin.
Boundary reactions, cytosol, leaves the system: Biomass; glycogen(n-1); S-Adenosyl-4-methylthio-2-oxobutanoate.
Boundary reactions, extracellular space, enters the system: Mn2+; Folate; Nicotinamide ribonucleotide; Co2+; Ca2+; Ala-Leu; 8-Amino-7-oxononanoate; Glycogen; Cl-; L-Isoleucine; L-Valine; 1,2-Diacyl-sn-glycerol dioctadecanoyl.
Boundary reactions, extracellular space, leaves the system: 7-8-Diaminononanoate.